# Bacterial secretion system - Pseudomonas aeruginosa PA1R
KEGG pathway paer03070
Organism: Pseudomonas aeruginosa PA1R (Prokaryotes > Bacteria > other Gammaproteobacteria > Pseudomonas)
The steps and any description are KEGG's general ones. This genome's genes are matched to them by orthology.
Class: Environmental Information Processing > Membrane transport

Genes
PA1R_gp2035: putative outer membrane protein [K12340]
PA1R_gp2497: Outer membrane efflux family protein [K12340]
PA1R_gp2897: Type I secretion outer membrane protein, TolC precursor [K12340]
PA1R_gp5297: Type III secretion cytoplasmic protein (YscF) [K03221]
PA1R_gp5276: Type III secretion spans bacterial envelope protein (YscO) [K04056]
PA1R_gp5275: Type III secretion protein (YscP) [K04057]
PA1R_gp5281: Type III secretion protein SctX [K04059]
PA1R_gp5295: Type III secretion outermembrane pore forming protein (YscC,MxiD,HrcC, InvG) [K03219]
PA1R_gp5278: Type III secretion outermembrane contact sensing protein (YopN,Yop4b,LcrE) [K04058]
PA1R_gp5301: Type III secretion bridge between inner and outermembrane lipoprotein (YscJ,HrcJ,EscJ, PscJ) [K03222]
PA1R_gp5273: Type III secretion inner membrane protein (YscR,SpaR,HrcR,EscR, flagellar export components) [K03226]
PA1R_gp5272: Type III secretion inner membrane protein (YscS, flagellar export components) [K03227]
PA1R_gp5271: Type III secretion inner membrane protein (YscT,HrcT,SpaR,EscT,EpaR1, flagellar export components) [K03228]
PA1R_gp5270: Type III secretion inner membrane protein (YscU,SpaS,EscU,HrcU,SsaU, flagellar export components) [K03229]
PA1R_gp5283: Type III secretion inner membrane channel protein (LcrD,HrcV,EscV,SsaV) [K03230]
PA1R_gp5277: Flagellum-specific ATP synthase FliI [K03224; EC 7.4.2.8]
PA1R_gp5274: Type III secretion inner membrane protein (YscQ, flagellar export components) [K03225]
PA1R_gp5303: Type III secretion cytoplasmic protein (YscL) [K03223]
PA1R_gp0944: General secretion pathway protein
PA1R_gp4190: General secretion pathway protein
PA1R_gp5495: General secretion pathway protein
/: holo-[acyl-carrier protein] synthase [EC:6.3.2.14 2.7.8.7] [K02453]
PA1R_gp0943: General secretion pathway protein
